Pyruvate metabolism in an organism or community that the file does not name
Subsystem of ModelinRefCondition_34hpp_c (bgoli/cbmpy-dev), a genome-scale metabolic model of an organism or community that the file does not name. It holds 5 reactions.
The model file names no subsystems; reactions are grouped by the subsystem or pathway that their identifiers have in BiGG, VMH, KEGG or MetaCyc, so a group may be only a fragment of its pathway.

reaction | equation | compartment | EC | gene rule | PMID
D-Lactaldehyde_NAD+ oxidoreductase (glutathione-formylating) | NAD+ + Reduced glutathione + D-Lactaldehyde <=> H+ + NADH + (R)-S-Lactoylglutathione | cytosol | - | - | -
D-lactate dehydrogenase | NAD+ + D-Lactate <=> H+ + NADH + Pyruvate | cytosol | 1.1.1.28 | - | -
acetate kinase | ATP + Acetate <=> ADP + Acetyl phosphate | cytosol | 2.7.2.1, 2.7.2.15 | - | -
phosphotransacetylase | Acetyl-CoA + Phosphate <=> CoA + Acetyl phosphate | cytosol | 2.3.1.8 | - | -
acetyl-CoA synthetase | ATP + CoA + Acetate => Diphosphate + Acetyl-CoA + AMP | cytosol | 6.2.1.1 | - | -